One subsystem of R_intestinalis_L182 (cumbof/muODE), a genome-scale metabolic model of an organism or community that the file does not name: 7 reactions and 5 genes.

- 2-Oxoglutarate + L-Aspartate <-> L-Glutamate + Oxaloacetate in the cytosol. L-Aspartate:2-oxoglutarate aminotransferase (EC 2.6.1.1, 2.6.1.57, 2.6.1.27), encoded by LR027880_1_1170 or LR027880_1_3158 or LR027880_1_3171 or LR027880_1_3347 or LR027880_1_3882.
- 2-Oxoglutarate + L-Phenylalanine <-> L-Glutamate + Phenylpyruvate in the cytosol. L-Phenylalanine:2-oxoglutarate aminotransferase (EC 2.6.1.1, 2.6.1.57, 2.6.1.27), encoded by LR027880_1_1170 or LR027880_1_3158 or LR027880_1_3171 or LR027880_1_3347 or LR027880_1_3882.
- 2-Oxoglutarate + L-Tyrosine <-> L-Glutamate + p-hydroxyphenylpyruvate in the cytosol. L-Tyrosine:2-oxoglutarate aminotransferase (EC 2.6.1.1, 2.6.1.57, 2.6.1.27), encoded by LR027880_1_1170 or LR027880_1_3158 or LR027880_1_3171 or LR027880_1_3347 or LR027880_1_3882.
- 2-Oxoglutarate + L-Cysteine <-> L-Glutamate + Mercaptopyruvate in the cytosol. L-Cysteine:2-oxoglutarate aminotransferase (EC 2.6.1.1, 2.6.1.57, 2.6.1.27), encoded by LR027880_1_1170 or LR027880_1_3158 or LR027880_1_3171 or LR027880_1_3347 or LR027880_1_3882.
- 2-Oxoglutarate + L-Cysteate <-> L-Glutamate + 3-Sulfopyruvate in the cytosol. L-Cysteate:2-oxoglutarate aminotransferase (EC 2.6.1.1, 2.6.1.57, 2.6.1.27), encoded by LR027880_1_1170 or LR027880_1_3158 or LR027880_1_3171 or LR027880_1_3347 or LR027880_1_3882.
- 2-Oxoglutarate + 3-Sulfinoalanine <-> L-Glutamate + 3-Sulfinopyruvate in the cytosol. 3-Sulfino-L-alanine:2-oxoglutarate aminotransferase (EC 2.6.1.1, 2.6.1.57, 2.6.1.27), encoded by LR027880_1_1170 or LR027880_1_3158 or LR027880_1_3171 or LR027880_1_3347 or LR027880_1_3882.
- 2-Oxoglutarate + (2S,4R)-2-amino-4-hydroxypentanedioate <-> L-Glutamate + (2R)-2-hydroxy-4-oxopentanedioate in the cytosol. L-erythro-4-Hydroxyglutamate:2-oxoglutarate aminotransferase (EC 2.6.1.1, 2.6.1.57, 2.6.1.27), encoded by LR027880_1_1170 or LR027880_1_3158 or LR027880_1_3171 or LR027880_1_3347 or LR027880_1_3882.

Subsystem: L-aspartate degradation I